One subsystem of modelPP_galactosidase (edkerk/pcSecYeastSpecies), a genome-scale metabolic model of Komagataella phaffii GS115: 7 reactions.
The model file names no subsystems; reactions are grouped by the subsystem or pathway that their identifiers have in BiGG, VMH, KEGG or MetaCyc, so a group may be only a fragment of its pathway.

1. N-acetylputrescine: oxygen oxireductase (deaminating), EC 1.4.3.4
   H2O + Oxygen + N-Acetylputrescine -> Ammonium + H2O2 + N4-Acetylaminobutanal  (cytoplasm)

2. N4-Acetylaminobutanal:NAD+ oxidoreductase, EC 1.2.1.3
   H2O + NAD+ + N4-Acetylaminobutanal -> 2 H+ + NADH + 4-Acetamidobutanoate  (cytoplasm)

3. carbamoyl-phosphate synthase (glutamine-hydrolysing), nuclear, EC 6.3.5.5
   2 ATP + H2O + Bicarbonate + L-Glutamine -> 2 ADP + 2 H+ + Phosphate + L-Glutamate + Carbamoyl phosphate  (nucleus)

4. Spermidine acetyltransferase, EC 2.3.1.57
   Acetyl-CoA + Spermidine -> H+ + CoA + N1-Acetylspermidine  (cytoplasm)

5. methylthioadenosine nucleosidase, EC 3.2.2.16, 3.2.2.9
   H2O + 5-Methylthioadenosine -> Adenine + 5-Methylthio-D-ribose  (cytoplasm)

6. 5-methylthioribose kinase, EC 2.7.1.100
   ATP + 5-Methylthio-D-ribose <-> H+ + ADP + 5-Methylthio-5-deoxy-D-ribose 1-phosphate  (cytoplasm)

7. L-Proline,2-oxoglutarate:oxygen oxidoreductase (4-hydroxylating) (ER), EC 1.14.11, 1.14.11.2
   2-Oxoglutarate + Oxygen + L-Proline <-> CO2 + Succinate + trans-4-Hydroxy-L-proline  (cytoplasm)

Subsystem: Arginine and proline metabolism